Oxford Tomato Core Model (taritkonuntakiet/dphil-fba-models): Rubiscoshunt, glycolysisI, gluconeogenesis, glycolysisIV(plantcytosol)
Organism: an organism or community that the file does not name
4 reactions.

reaction | equation | compartment | EC | gene rule | PMID
3PGAREARR-RXN:Phosphoglycerate mutase | 3-Phosphoglycerate <=> 2-PG | plastid | 5.4.2.1 | - | -
2PGADEHYDRAT-RXN:Phosphopyruvate hydratase | 2-PG <=> PHOSPHO-ENOL-PYRUVATE + H2O | plastid | 4.2.1.11 | - | -
3PGAREARR-RXN:Phosphoglycerate mutase | 3-Phosphoglycerate <=> 2-PG | cytoplasm | 5.4.2.1 | - | -
2PGADEHYDRAT-RXN:Phosphopyruvate hydratase | 2-PG <=> PHOSPHO-ENOL-PYRUVATE + H2O | cytoplasm | 4.2.1.11 | - | -